A KEGG organism pathway
Organism: Mycobacterium avium subsp. paratuberculosis MAP4 (Prokaryotes > Bacteria > Actinomycetota > Mycobacterium)
Projected from a reference pathway through KEGG orthologs, so not all of it need apply to this organism.
Only part of this genome's gene assignments is listed here.

## Reactions
* E-Phenylitaconyl-CoA => (2S)-[(R)-Hydroxy(phenyl)methyl]succinyl-CoA. E-Phenylitaconyl-CoA + H2O <=> (2S)-[(R)-Hydroxy(phenyl)methyl]succinyl-CoA (R05599, EC 4.2.1.180). Catalysed by (E)-benzylidenesuccinyl-CoA hydratase: MAP4_2154.
* 3-Chloro-2-methyldienelactone => 3-Chloro-2-methylmaleylacetate. 3-Chloro-2-methyldienelactone + H2O <=> 3-Chloro-2-methylmaleylacetate (R09220, EC 3.1.1.45). Catalysed by carboxymethylenebutenolidase: MAP4_0938, MAP4_2025.
* 2-Chloro-5-methyl-cis-dienelactone => 2-Chloro-5-methylmaleylacetate. 2-Chloro-5-methyl-cis-dienelactone + H2O <=> 2-Chloro-5-methylmaleylacetate (R09222, EC 3.1.1.45). Catalysed by carboxymethylenebutenolidase: MAP4_0938, MAP4_2025.

Name of this pathway: Toluene degradation - Mycobacterium avium subsp. paratuberculosis MAP4
KEGG pathway mao00623
Class: Metabolism > Xenobiotics biodegradation and metabolism
